Nucleotides and nucleic acids in an organism or community that the file does not name
Subsystem of SRR9220096.asm1 (Gibbons-Lab/2021_microbiome_course_data), a genome-scale metabolic model of an organism or community that the file does not name. It holds 8 reactions and 3 genes.
The model file names no subsystems; reactions are grouped by the subsystem or pathway that their identifiers have in BiGG, VMH, KEGG or MetaCyc, so a group may be only a fragment of its pathway.

1. NAD kinase  GTP, EC 2.7.1.23
   GTP + Nicotinamide adenine dinucleotide → GDP + H+ + Nicotinamide adenine dinucleotide phosphate  (cytosol)
   Genes: k141_41_7

2. NAD kinase  dATP, EC 2.7.1.23
   DATP + Nicotinamide adenine dinucleotide → DADP + H+ + Nicotinamide adenine dinucleotide phosphate  (cytosol)
   Genes: k141_41_7

3. NAD kinase  dGTP, EC 2.7.1.23
   DGTP + Nicotinamide adenine dinucleotide → DGDP + H+ + Nicotinamide adenine dinucleotide phosphate  (cytosol)
   Genes: k141_41_7

4. NAD kinase  dCTP, EC 2.7.1.23
   DCTP + Nicotinamide adenine dinucleotide → DCDP + H+ + Nicotinamide adenine dinucleotide phosphate  (cytosol)
   Genes: k141_41_7

5. NAD kinase  dTTP, EC 2.7.1.23
   DTTP + Nicotinamide adenine dinucleotide → DTDP + H+ + Nicotinamide adenine dinucleotide phosphate  (cytosol)
   Genes: k141_41_7

6. Phosphoribosylformylglycinamidine synthase, EC 6.3.5.3
   ATP + N2-Formyl-N1-(5-phospho-D-ribosyl)glycinamide + L-Glutamine + H2O → ADP + 2-(Formamido)-N1-(5-phospho-D-ribosyl)acetamidine + L-Glutamate + 2 H+ + Phosphate  (cytosol)
   Genes: k141_0_21

7. Phosphoribosylaminoimidazole synthetase, EC 6.3.3.1
   ATP + 2-(Formamido)-N1-(5-phospho-D-ribosyl)acetamidine → ADP + 5-amino-1-(5-phospho-D-ribosyl)imidazole + H+ + Phosphate  (cytosol)
   Genes: k141_7_12

8. Uricase, EC 1.7.3.3
   2 H2O + O2 + Urate → Allantoin + CO2 + Hydrogen peroxide  (cytosol)